Pantothenate and coa biosynthesis in Saccharomyces cerevisiae S288C
Subsystem of The Consensus Genome-Scale Metabolic Model of Yeast (hongzhonglu/digital_cell_course), a genome-scale metabolic model of Saccharomyces cerevisiae S288C. It holds 9 reactions and 10 genes.

- 2-dehydropantoate + H+ + NADPH -> (R)-pantoate + NADP(+) in the cytoplasm. 2-dehydropantoate 2-reductase (EC 1.1.1.169), encoded by PAN5 [YHR063C].
- (R)-pantoate + ATP + beta-alanine -> (R)-pantothenate + AMP + diphosphate + H+ in the cytoplasm. pantothenate synthase (EC 6.3.2.1), encoded by PAN6 [YIL145C].
- (R)-pantothenate + ATP -> (R)-4'-phosphopantothenic acid + ADP + H+ in the cytoplasm. pantothenate kinase (EC 2.7.1.33), encoded by CAB1 [YDR531W].
- (R)-4'-phosphopantothenic acid + CTP + L-cysteine -> CMP + diphosphate + H+ + N-[(R)-4-phosphonopantothenoyl]-L-cysteine in the cytoplasm. phosphopantothenate-cysteine ligase (EC 6.3.2.5), encoded by CAB2 [YIL083C].
- H+ + N-[(R)-4-phosphonopantothenoyl]-L-cysteine -> CO2 + pantetheine 4'-phosphate in the cytoplasm. phosphopantothenoylcysteine decarboxylase (EC 4.1.1.36), encoded by CAB3 [YKL088W] and SIS2 [YKR072C] and VHS3 [YOR054C].
- ATP + H+ + pantetheine 4'-phosphate -> 3'-dephospho-CoA + diphosphate in the cytoplasm. pantetheine-phosphate adenylyltransferase (EC 2.7.7.3), encoded by CAB4 [YGR277C]. PMID 19266201.
- 3'-dephospho-CoA + ATP -> ADP + CoA + H+ in the cytoplasm. dephospho-CoA kinase, encoded by CAB5 [YDR196C].
- 3-methyl-2-oxobutanoate + 5,10-methylenetetrahydrofolate + H2O -> 2-dehydropantoate + THF in the mitochondrion. 3-methyl-2-oxobutanoate hydroxymethyltransferase (EC 2.1.2.11), encoded by ECM31 [YBR176W].
- ATP + H+ + pantetheine 4'-phosphate -> 3'-dephospho-CoA + diphosphate in the mitochondrion. panthetheine-phosphate adenylyltransferase, no gene assigned.

Genes: PAN5, ECM31, CAB4, CAB1, PAN6, CAB2, CAB3, SIS2, VHS3, CAB5